Citrate cycle (TCA cycle) - Pseudomonas sp. SXM-1
KEGG pathway pssx00020
Organism: Pseudomonas sp. SXM-1 (Prokaryotes > Bacteria > other Gammaproteobacteria > Pseudomonas)
Projected from a reference pathway through KEGG orthologs, so not all of it need apply to this organism.
Only part of this genome's gene assignments is listed here.
Class: Metabolism > Carbohydrate metabolism

The citrate cycle (TCA cycle, Krebs cycle) is an important aerobic pathway for the final steps of the oxidation of carbohydrates and fatty acids. The cycle starts with acetyl-CoA, the activated form of acetate, derived from glycolysis and pyruvate oxidation for carbohydrates and from beta oxidation of fatty acids. The two-carbon acetyl group in acetyl-CoA is transferred to the four-carbon compound of oxaloacetate to form the six-carbon compound of citrate. In a series of reactions two carbons in citrate are oxidized to CO2 and the reaction pathway supplies NADH for use in the oxidative phosphorylation and other metabolic processes. The pathway also supplies important precursor metabolites including 2-oxoglutarate. At the end of the cycle the remaining four-carbon part is transformed back to oxaloacetate. According to the genome sequence data, many organisms seem to lack genes for the full cycle, but contain genes for specific segments.

## Citrate cycle, second carbon oxidation, 2-oxoglutarate => oxaloacetate (module M00011, complete in this genome)
Step 1: 2-Oxoglutarate + Enzyme N6-(lipoyl)lysine => [Dihydrolipoyllysine-residue succinyltransferase] S-succinyldihydrolipoyllysine. Reaction R00621 then R03316 or R01700.
Step 2: [Dihydrolipoyllysine-residue succinyltransferase] S-succinyldihydrolipoyllysine <=> Succinyl-CoA + Enzyme N6-(dihydrolipoyl)lysine. Succinyl-CoA + Enzyme N6-(dihydrolipoyl)lysine <=> CoA + [Dihydrolipoyllysine-residue succinyltransferase] S-succinyldihydrolipoyllysine (R02570, EC 2.3.1.61). Catalysed by 2-oxoglutarate dehydrogenase E2 component (dihydrolipoamide succinyltransferase): odhB (DCC84_24355).
Step 3: Enzyme N6-(dihydrolipoyl)lysine <=> Enzyme N6-(lipoyl)lysine. Enzyme N6-(dihydrolipoyl)lysine + NAD+ <=> Enzyme N6-(lipoyl)lysine + NADH + H+ (R07618, EC 1.8.1.4). Catalysed by dihydrolipoyl dehydrogenase: lpdA (DCC84_23050), lpdA (DCC84_24350).
Step 4: Succinyl-CoA <=> Succinate. ATP + Succinate + CoA <=> ADP + Orthophosphate + Succinyl-CoA (R00405, EC 6.2.1.5). Catalysed by succinyl-CoA synthetase alpha subunit: sucD (DCC84_24340); succinyl-CoA synthetase beta subunit: sucC (DCC84_24345).
Step 5: Succinate <=> Fumarate. Quinone + Succinate <=> Hydroquinone + Fumarate (R02164, EC 1.3.5.1). Catalysed by succinate dehydrogenase cytochrome b subunit: sdhC (DCC84_24380); succinate dehydrogenase membrane anchor subunit: sdhD (DCC84_24375).
Step 6: Fumarate <=> (S)-Malate. (S)-Malate <=> Fumarate + H2O (R01082, EC 4.2.1.2). Catalysed by fumarate hydratase, class I: DCC84_27145.
Step 7: (S)-Malate => Oxaloacetate. (S)-Malate + Quinone <=> Oxaloacetate + Hydroquinone (R00361, EC 1.1.5.4). Catalysed by malate dehydrogenase (quinone): mqo (DCC84_08965), mqo (DCC84_28690).

## Pyruvate oxidation, pyruvate => acetyl-CoA (module M00307, complete in this genome)
Step 1: Pyruvate + Thiamin diphosphate => 2-(alpha-Hydroxyethyl)thiamine diphosphate. Pyruvate + Thiamin diphosphate <=> 2-(alpha-Hydroxyethyl)thiamine diphosphate + CO2 (R00014, EC 1.2.4.1). Catalysed by pyruvate dehydrogenase E1 component: aceE (DCC84_02450), mdeB (DCC84_19195), aceE (DCC84_22760).
Step 2: 2-(alpha-Hydroxyethyl)thiamine diphosphate + Enzyme N6-(lipoyl)lysine <=> [Dihydrolipoyllysine-residue acetyltransferase] S-acetyldihydrolipoyllysine + Thiamin diphosphate (R03270, EC 1.2.4.1). Catalysed by pyruvate dehydrogenase E1 component: aceE, mdeB.
Step 3: [Dihydrolipoyllysine-residue acetyltransferase] S-acetyldihydrolipoyllysine <=> Acetyl-CoA + Enzyme N6-(dihydrolipoyl)lysine. Acetyl-CoA + Enzyme N6-(dihydrolipoyl)lysine <=> CoA + [Dihydrolipoyllysine-residue acetyltransferase] S-acetyldihydrolipoyllysine (R02569, EC 2.3.1.12). Catalysed by pyruvate dehydrogenase E2 component (dihydrolipoyllysine-residue acetyltransferase): DCC84_12735.
- Alternative to steps 1-3: Pyruvate => Acetyl-CoA. Pyruvate + CoA + NAD+ <=> Acetyl-CoA + CO2 + NADH + H+ (R00209, EC 1.2.1.104). Catalysed by pyruvate dehydrogenase E1 component: aceE, mdeB; dihydrolipoyl dehydrogenase: lpdA; pyruvate dehydrogenase E2 component (dihydrolipoyllysine-residue acetyltransferase): DCC84_12735.
Step 4: Enzyme N6-(dihydrolipoyl)lysine <=> Enzyme N6-(lipoyl)lysine. Reaction R07618 (lpdA), as in step 3 of module M00011.

## Citrate cycle, first carbon oxidation, oxaloacetate => 2-oxoglutarate (module M00010, complete in this genome)
Step 1: Oxaloacetate + Acetyl-CoA <=> Citrate. Citrate + CoA <=> Acetyl-CoA + H2O + Oxaloacetate (R00351, EC 2.3.3.1, 2.3.3.5). Catalysed by citrate synthase: gltA (DCC84_24385); 2-methylcitrate synthase: prpC (DCC84_08225).
Step 2: Citrate <=> Isocitrate. Citrate <=> cis-Aconitate + H2O (R01325, EC 4.2.1.3). Catalysed by aconitate hydratase 2 / 2-methylisocitrate dehydratase: acnB (DCC84_17125); aconitate hydratase A / 2-methylisocitrate dehydratase: acnA (DCC84_08690). Then: Isocitrate <=> cis-Aconitate + H2O (R01900, EC 4.2.1.3). Catalysed by aconitate hydratase 2 / 2-methylisocitrate dehydratase: acnB; aconitate hydratase A / 2-methylisocitrate dehydratase: acnA. Alternatively: Citrate <=> Isocitrate (R01324, EC 4.2.1.3). Catalysed by aconitate hydratase 2 / 2-methylisocitrate dehydratase: acnB; aconitate hydratase A / 2-methylisocitrate dehydratase: acnA.
Step 3: Isocitrate => 2-Oxoglutarate. Reaction R01899 then R00268 or R00267 or R00709.

## Further reactions
- Pyruvate => Oxaloacetate. ATP + Pyruvate + HCO3- <=> ADP + Orthophosphate + Oxaloacetate (R00344, EC 6.4.1.1). Catalysed by pyruvate carboxylase subunit B: oadA (DCC84_33495).

## Modules complete in this genome
- Citrate cycle, first carbon oxidation, oxaloacetate => 2-oxoglutarate (M00010)
- Citrate cycle, second carbon oxidation, 2-oxoglutarate => oxaloacetate (M00011)
- Gluconeogenesis, oxaloacetate => fructose-6P (M00003)
- Pyruvate oxidation, pyruvate => acetyl-CoA (M00307)
- Methylcitrate cycle (M00982)
